One subsystem of brain_model (sysbiolux/ISB705MetabolicNetworkModeling), a genome-scale metabolic model of Homo sapiens: 20 reactions and 22 genes.

1. N-Acyl-Aliphatic-L-Amino Acid Amidohydrolase, EC 3.5.1.14
   Water + N-Acetyl-L-methionine ⇌ Acetic acid + L-Methionine  (cytosol)
   Genes: ACY1
   MetaNetX MNXR103709

2. Methionine Adenosyltransferase, EC 2.5.1.6
   Water + Adenosine triphosphate + L-Methionine → Phosphate + S-Adenosylmethionine + Pyrophosphate  (cytosol)
   Genes: MAT1A or (MAT2B and MAT2A) or (MAT2B and MAT2A)
   KEGG R00177; MetaNetX MNXR101407

3. " 2-Keto-4-Methylthiobutyrate Transamination, Reversible"
   L-Glutamic acid + 2-Oxo-4-methylthiobutanoic acid ⇌ Oxoglutaric acid + L-Methionine  (cytosol)

4. 3-Sulfino-Alanine Transaminase (Irreversible), EC 2.6.1.1
   Hydrogen Ion + Oxoglutaric acid + 3-Sulfinoalanine → L-Glutamic acid + 3-Sulfinylpyruvic acid  (cytosol)
   Genes: GOT1
   MetaNetX MNXR94980

5. 3-Sulfinopyruvate Hydrolase (Spotaneous Reaction), EC 3.13.1.-
   Water + 3-Sulfinylpyruvic acid → Hydrogen Ion + Pyruvic acid + Sulfite  (cytosol)
   MetaNetX MNXR94981

6. NADPH:Coa-Glutathione Oxidoreductase, EC 1.8.1.10
   NADP + 2 L-Cysteine ⇌ Hydrogen Ion + NADPH + L-Cystine  (cytosol)
   Genes: TXNRD2 or TXNRD1
   MetaNetX MNXR105303

7. Glutathione:Cystine Oxidoreductase, EC 1.8.4.4
   2 Glutathione + L-Cystine ⇌ 2 L-Cysteine + Oxidized glutathione  (cytosol)
   KEGG R01113; MetaNetX MNXR96999

8. Cysteine Transaminase, EC 2.6.1.1, 2.6.1.3
   Oxoglutaric acid + L-Cysteine ⇌ L-Glutamic acid + 3-Mercaptopyruvic acid  (cytosol)
   Genes: GOT1
   KEGG R00896; MetaNetX MNXR96990

9. 3-Mercaptopyruvate:Cyanide Sulfurtransferase
   Hydrogen Ion + Sulfite + 3-Mercaptopyruvic acid → Pyruvic acid + Thiosulfate  (cytosol)
   Genes: MPST or TST
   MetaNetX MNXR105354

10. L-Cysteine L-Homocysteine-Lyase (Deaminating)
   Water + L-Cysteine ⇌ Hydrogen Ion + Ammonia + Pyruvic acid + Hydrogen sulfide  (cytosol)
   Genes: CTH
   MetaNetX MNXR105313

11. L-Serine Hydro-Lyase (Adding Homocysteine)
   Hydrogen Ion + L-Serine + Hydrogen sulfide → Water + L-Cysteine  (cytosol)
   Genes: CBS or LOC102724560
   MetaNetX MNXR105314

12. S-Adenosyl-L-Methionine:Sarcosine N-Methyltransferase, EC 1.5.8.4
   Hydrogen Ion + S-Adenosylhomocysteine + Dimethylglycine → S-Adenosylmethionine + Sarcosine  (cytosol)
   Genes: SARDH or DMGDH
   KEGG R07243

13. Formation of Homocystine
   2 Homocysteine + Oxidized glutathione ⇌ 2 Glutathione + L-Homocystine  (cytosol)

14. Sulfite Oxidase, EC 1.8.2.1
   Water [cytosol] + Sulfite [cytosol] + 2 Ferricytochrome C [mitochondrion] → 2 Hydrogen Ion [cytosol] + Sulfate [cytosol] + 2 Ferrocytochrome C [mitochondrion]
   Genes: SUOX
   MetaNetX MNXR104648

15. Adenosylhomocysteinase, EC 3.3.1.1
   Water + S-Adenosylhomocysteine ⇌ Adenosine + Homocysteine  (cytosol)
   MetaNetX MNXR578

16. Methionine Synthase, EC 2.1.1.13
   5-Methyltetrahydrofolic acid + Homocysteine → Hydrogen Ion + L-Methionine + Tetrahydrofolic acid  (cytosol)
   Genes: MTR
   KEGG R00946; MetaNetX MNXR101481

17. Cystathionine Beta-Synthase, EC 4.2.1.22
   L-Serine + Homocysteine → Water + L-Cystathionine  (cytosol)
   Genes: SLC3A1 and SLC7A9
   KEGG R01290; MetaNetX MNXR97019

18. Cystathionine G-Lyase, EC 4.4.1.1
   Water + L-Cystathionine → Ammonia + L-Cysteine + 2-Ketobutyric acid  (cytosol)
   Genes: SLC7A11 and SLC3A2
   KEGG R01001; MetaNetX MNXR97012

19. Amino-Acid N-Acetyltransferase, EC 2.3.1.1
   Acetyl-CoA + L-Methionine ⇌ Hydrogen Ion + Coenzyme A + N-Acetyl-L-methionine  (mitochondrion)
   Genes: NAGS
   MetaNetX MNXR103591

20. RE3009C
   Phosphoadenosine phosphosulfate + Reduced Thioredoxin → 2 Hydrogen Ion + Sulfite + "Adenosine 3',5'-diphosphate" + Oxidized Thioredoxin  (cytosol)
   Genes: SULT1A3
   MetaNetX MNXR83571

Genes: GOT1, MAT1A, MAT2B, MAT2A, MTR, SUOX, TXNRD2, TXNRD1, CTH, CBS, LOC102724560, MPST, TST, ACY1, SARDH, DMGDH, NAGS, SULT1A3, SLC7A11, SLC3A2, SLC3A1, SLC7A9

Subsystem: Methionine and cysteine metabolism